One subsystem of Path2Models BMID000000141513, a genome-scale metabolic model of Thermomonospora curvata (strain ATCC 19995 / DSM 43183 / JCM 3096 / NCIMB 10081): 4 reactions and 4 genes.
The model assigns no subsystems; reactions are grouped by the KEGG pathway of their KEGG reaction, so a group may be only a fragment of its pathway. Arrows are two-way because the pipeline did not curate directions.

1. 3alpha,7alpha-dihydroxy-5beta-cholestanoyl-CoA 25-epimerase, EC 5.1.99.4
   (25R)-3alpha,7alpha-dihydroxy-5beta-cholestan-26-oyl-CoA(4-) <=> (25S)-3α,7α-dihydroxy-5β-cholestanoyl-CoA  (intracellular)
   Genes: Tcur_1859

2. 3alpha,7alpha,12alpha-trihydroxy-5beta-cholestan-26-oyl-CoA 25-epimerase, EC 5.1.99.4
   (25R)-3alpha,7alpha,12alpha-trihydroxy-5beta-cholestan-26-oyl-CoA(4-) <=> (25S)-3α,7α,12α-trihydroxy-5β-cholestanoyl-CoA  (intracellular)
   Genes: Tcur_1859

3. choloyl-CoA hydrolase, EC 3.1.2.27
   H2O + choloyl-CoA <=> H(+) + CoA + cholate  (intracellular)
   Genes: MetaCyc_GHHD_1292_MONOMER or MetaCyc_GHHD_2639_MONOMER

4. 3alpha,7alpha,24-trihydroxy-5beta-cholestanoyl-CoA hydro-lyase [3alpha,7alpha-dihydroxy-5beta-cholest-24-enoyl-CoA-forming], EC 4.2.1.107
   H2O + (24E)-3α,7α-dihydroxy-5β-cholest-24-enoyl-CoA <=> (24R,25R)-3α,7α,24-trihydroxy-5β-cholestanoyl CoA  (intracellular)
   Genes: MetaCyc_GHHD_3537_MONOMER

Subsystem: Primary bile acid biosynthesis